Organism: Mus musculus
Category: Metabolic
Propagated by homology from PW041171

Description
A triglyceride (TG, triacylglycerol, TAG, or triacylglyceride) is an ester derived from glycerol and three fatty acids. Triglycerides are the main constituents of body fat in humans and other animals, as well as vegetable fat. They are also present in the blood to enable the bidirectional transference of adipose fat and blood glucose from the liver, and are a major component of human skin oils (Wikipedia). De novo biosynthesis of triglycerides is also known as the phosphatidic acid pathway, and it is mainly associated with the liver and adipose tissue. All membrane-localized enzymes are coloured dark green in the image. First, dihydroxyacetone phosphate (or glycerone phosphate) from glycolysis is used by the cytosolic enzyme glycerol-3-phosphate dehydrogenase [NAD(+)] to synthesize sn-glycerol 3-phosphate. Second, the mitochondrial outer membrane enzyme glycerol-3-phosphate acyltransferase esterifies an acyl-group to the sn-1 position of sn-glycerol 3-phosphate to form 1-acyl-sn-glycerol 3-phosphate (lysophosphatidic acid or LPA). The next three steps are localized to the endoplasmic reticulum membrane. The enzyme 1-acyl-sn-glycerol-3-phosphate acyltransferase converts LPA into phosphatidic acid (1,2-diacyl-sn-glycerol 3-phosphate) by esterifying an acyl-group to the sn-2 position of the glycerol backbone. Next, magnesium-dependent phosphatidate phosphatase catalyzes the conversion of phosphatidic acid into diacylglycerol. Last, the enzyme diacylglycerol O-acyltransferase synthesizes triacylglycerol from diacylglycerol and a fatty acyl-CoA.

Proteins
Diacylglycerol O-acyltransferase 1 (Dgat1, Q9Z2A7); Glycerol-3-phosphate acyltransferase 1, mitochondrial (Gpam, Q61586); Phosphatidate phosphatase LPIN1 (Lpin1, Q91ZP3); 1-acyl-sn-glycerol-3-phosphate acyltransferase beta (Agpat2, Q8K3K7); Glycerol-3-phosphate dehydrogenase [NAD(+)], cytoplasmic (Gpd1, P13707)

Metabolites
Anteisopentadecanoyl-CoA; Coenzyme A; DG(i-20:0/a-15:0/0:0); Dihydroxyacetone phosphate; Glycerol 3-phosphate; Hydrogen Ion; Isoeicosanoyl-CoA; Isooctadecanoyl-CoA; LPA(i-20:0/0:0); NAD; NADH; PA(i-20:0/a-15:0); Phosphate; TG(i-20:0/a-15:0/i-18:0); Water

Reactions and transport
1. NADH + Dihydroxyacetone phosphate + Hydrogen Ion => NAD + Glycerol 3-phosphate; catalysed by Glycerol-3-phosphate dehydrogenase [NAD(+)], cytoplasmic (Gpd1)
2. Isoeicosanoyl-CoA + Glycerol 3-phosphate => Coenzyme A + LPA(i-20:0/0:0); catalysed by Glycerol-3-phosphate acyltransferase 1, mitochondrial (Gpam)
3. Transport: LPA(i-20:0/0:0) [Mitochondrial Outer Membrane] => LPA(i-20:0/0:0) [Endoplasmic Reticulum Membrane]
4. Anteisopentadecanoyl-CoA + LPA(i-20:0/0:0) => Coenzyme A + PA(i-20:0/a-15:0); catalysed by 1-acyl-sn-glycerol-3-phosphate acyltransferase beta (Agpat2)
5. Water + PA(i-20:0/a-15:0) => DG(i-20:0/a-15:0/0:0) + Phosphate; catalysed by Phosphatidate phosphatase LPIN1 (Lpin1)
6. DG(i-20:0/a-15:0/0:0) + Isooctadecanoyl-CoA => Coenzyme A + TG(i-20:0/a-15:0/i-18:0); catalysed by Diacylglycerol O-acyltransferase 1 (Dgat1)

Linked pathways
Glycolysis via Dihydroxyacetone phosphate

References
PMID 8944226

Pathway: De Novo Triacylglycerol Biosynthesis TG(i-20:0/a-15:0/i-18:0) (SMP0103864, PW104904)